Tyrosine, Tryptophan, and Phenylalanine Metabolism in Escherichia coli (genome 562.51573)
Subsystem of BiGGr 562_51573, a genome-scale metabolic model of Escherichia coli (genome 562.51573). It holds 24 reactions and 24 genes.
The model file names no subsystems; reactions are grouped by the subsystem or pathway that their identifiers have in BiGG, VMH, KEGG or MetaCyc, so a group may be only a fragment of its pathway.

reaction | equation | compartment | EC | gene rule | PMID
3-deoxy-D-arabino-heptulosonate 7-phosphate synthetase | D-erythrose 4-phosphate(2-) + H2O + phosphonatoenolpyruvate -> 7-phospho-2-dehydro-3-deoxy-D-arabino-heptonate + phosphate | cytosol | 2.5.1.54 | JMAGHBGH_02738 or JMAGHBGH_02819 or JMAGHBGH_01925 | -
3-dehydroquinate synthase | 7-phospho-2-dehydro-3-deoxy-D-arabino-heptonate -> 3-dehydroquinate + phosphate | cytosol | 4.2.3.4 | JMAGHBGH_01011 | -
3-dehydroquinate dehydratase, irreversible | 3-dehydroquinate -> 3-dehydroshikimate + H2O | cytosol | 4.2.1.10 | JMAGHBGH_01913 | -
shikimate dehydrogenase | 3-dehydroshikimate + hydron + NADPH(4-) <-> NADP(3-) + shikimate | cytosol | 1.1.1.25, 1.1.1.282 | JMAGHBGH_00005 or JMAGHBGH_01912 | -
Quinate dehydrogenase (NADP) | NADP(3-) + (-)-quinic acid -> 3-dehydroquinate + 2 hydron + NADPH(4-) | cytosol | - | JMAGHBGH_01912 | -
indole-3-glycerol-phosphate synthase | 1-(2-carboxylatophenylamino)-1-deoxy-D-ribulose 5-phosphate(3-) + hydron -> (1S,2R)-1-C-(indol-3-yl)glycerol 3-phosphate(2-) + CO2 + H2O | cytosol | 4.1.1.48 | JMAGHBGH_04314 | -
tryptophan synthase (indoleglycerol phosphate) | (1S,2R)-1-C-(indol-3-yl)glycerol 3-phosphate(2-) -> glyceraldehyde 3-phosphate(2-) + 3H-indole | cytosol | 4.1.2.8, 4.2.1.20 | JMAGHBGH_04316 and JMAGHBGH_04315 | -
Tryptophanase (L-tryptophan) | H2O + L-tryptophan zwitterion <-> 3H-indole + ammonium + pyruvate | cytosol | 4.1.99.1 | JMAGHBGH_03414 | -
tryptophan synthase (indole) | 3H-indole + L-serine -> H2O + L-tryptophan zwitterion | cytosol | 4.2.1.122, 4.2.1.20 | JMAGHBGH_04316 and JMAGHBGH_04315 | -
tryptophan synthase (indoleglycerol phosphate) | (1S,2R)-1-C-(indol-3-yl)glycerol 3-phosphate(2-) + L-serine -> glyceraldehyde 3-phosphate(2-) + H2O + L-tryptophan zwitterion | cytosol | 4.2.1.20 | JMAGHBGH_04316 and JMAGHBGH_04315 | -
prephenate dehydratase | hydron + prephenate(2-) -> CO2 + H2O + keto-phenylpyruvate | cytosol | 4.2.1.51, 4.2.1.91 | JMAGHBGH_02740 | -
phenylalanine transaminase | 2-oxoglutarate(2-) + L-phenylalanine zwitterion <-> L-glutamate(1-) + keto-phenylpyruvate | cytosol | 2.6.1.1, 2.6.1.5, 2.6.1.57 | JMAGHBGH_03539 or JMAGHBGH_03872 or JMAGHBGH_00626 | -
tyrosine transaminase | 2-oxoglutarate(2-) + L-tyrosine <-> 3-(4-hydroxyphenyl)pyruvate + L-glutamate(1-) | cytosol | 2.6.1.1, 2.6.1.5, 2.6.1.57 | JMAGHBGH_03539 or JMAGHBGH_03872 or JMAGHBGH_00626 | -
shikimate kinase | ATP(4-) + shikimate -> ADP(3-) + hydron + 3-phosphonatoshikimate(3-) | cytosol | 2.7.1.71 | JMAGHBGH_01012 or JMAGHBGH_04839 | -
3-phosphoshikimate 1-carboxyvinyltransferase | phosphonatoenolpyruvate + 3-phosphonatoshikimate(3-) <-> 5-O-(1-carboxylatovinyl)-3-phosphonatoshikimate + phosphate | cytosol | 2.5.1.19 | JMAGHBGH_03892 | -
chorismate synthase | 5-O-(1-carboxylatovinyl)-3-phosphonatoshikimate -> chorismate(2-) + phosphate | cytosol | 4.2.3.5 | JMAGHBGH_02423 | -
anthranilate synthase | chorismate(2-) + L-glutamine -> anthranilate + L-glutamate(1-) + hydron + pyruvate | cytosol | 4.1.3.27 | JMAGHBGH_04313 and JMAGHBGH_04312 | -
anthranilate phosphoribosyltransferase | anthranilate + 5-O-phosphonato-alpha-D-ribofuranosyl diphosphate(5-) -> diphosphate(3-) + N-(5-phosphonato-beta-D-ribosyl)anthranilate | cytosol | 2.4.2.18 | JMAGHBGH_04313 | -
phosphoribosylanthranilate isomerase (irreversible) | N-(5-phosphonato-beta-D-ribosyl)anthranilate -> 1-(2-carboxylatophenylamino)-1-deoxy-D-ribulose 5-phosphate(3-) | cytosol | 5.3.1.24 | JMAGHBGH_04314 | -
acetyl-CoA:anthranilate acetyltransferase | acetyl-CoA(4-) + anthranilate -> N-acetylanthranilate + coenzyme A(4-) | cytosol | - | JMAGHBGH_03177 | -
chorismate mutase | chorismate(2-) -> prephenate(2-) | cytosol | 5.4.99.5 | JMAGHBGH_02740 or JMAGHBGH_02739 | -
prephenate dehydrogenase | NAD(1-) + prephenate(2-) -> 3-(4-hydroxyphenyl)pyruvate + CO2 + NADH(2-) | cytosol | 1.3.1.12 | JMAGHBGH_02739 | -
phospho-L-tyrosine phosphatase (periplasmic) | H2O + O(4)-phosphonatotyrosine(2-) -> phosphate + L-tyrosine | periplasm | - | JMAGHBGH_03549 | -
Quinate dehydrogenase | NAD(1-) + (-)-quinic acid -> 3-dehydroquinate + 2 hydron + NADH(2-) | cytosol | 1.1.1.24, 1.1.1.282 | JMAGHBGH_01912 | -